# Pentose and glucuronate interconversions - Francisella tularensis subsp. holarctica FTT_1
KEGG pathway ftc00040
Organism: Francisella tularensis subsp. holarctica FTT_1 (Prokaryotes > Bacteria > other Gammaproteobacteria > Francisella)
Derived from the reference map by orthology, which does not show that the pathway is active here.
Class: Metabolism > Carbohydrate metabolism

[Reactions]
D-Glucose 1-phosphate => UDP-glucose. UTP + D-Glucose 1-phosphate <=> Diphosphate + UDP-glucose (R00289, EC 2.7.7.9). Catalysed by UTP--glucose-1-phosphate uridylyltransferase: galU (DA46_1410).
D-Ribulose 5-phosphate <=> D-Xylulose 5-phosphate (R01529, EC 5.1.3.1). Catalysed by ribulose-phosphate 3-epimerase: rpe (DA46_1318).
